Thiamine metabolism - Aquimarina sp. AD1
KEGG pathway aqa00730
Organism: Aquimarina sp. AD1 (Prokaryotes > Bacteria > Bacteroidota > Aquimarina)
Genes are placed on KEGG's reference pathway by orthology. The organism may not use every step.
Class: Metabolism > Metabolism of cofactors and vitamins

## Thiamine biosynthesis, prokaryotes, AIR (+ DXP/tyrosine) => TMP/TPP (module M00127, partly present)
1) Sulfur-carrier protein => Adenylyl-[sulfur-carrier protein]. Reaction R07459. No gene is listed for this step.
2) Adenylyl-[sulfur-carrier protein] => Thiocarboxy-[sulfur-carrier protein]. Reaction R07461. No gene is listed for this step.
3) New starting compound: L-Tyrosine => Iminoglycine. L-Tyrosine + S-Adenosyl-L-methionine + Reduced acceptor <=> Iminoglycine + 4-Cresol + 5'-Deoxyadenosine + L-Methionine + Acceptor (R10246, EC 4.1.99.19). Catalysed by 2-iminoacetate synthase: thiH (D1815_14965).
4) 1-Deoxy-D-xylulose 5-phosphate + Iminoglycine + Thiocarboxy-[sulfur-carrier protein] => 2-[(2R,5Z)-2-Carboxy-4-methylthiazol-5(2H)-ylidene]ethyl phosphate. 1-Deoxy-D-xylulose 5-phosphate + Iminoglycine + Thiocarboxy-[sulfur-carrier protein] <=> 2-[(2R,5Z)-2-Carboxy-4-methylthiazol-5(2H)-ylidene]ethyl phosphate + Sulfur-carrier protein + 2 H2O (R10247, EC 2.8.1.10). Catalysed by thiazole synthase: D1815_14970.
5) 2-[(2R,5Z)-2-Carboxy-4-methylthiazol-5(2H)-ylidene]ethyl phosphate => 2-(2-Carboxy-4-methylthiazol-5-yl)ethyl phosphate. Reaction R09977. No gene is listed for this step.
6) New starting compound: Aminoimidazole ribotide => 4-Amino-2-methyl-5-(phosphooxymethyl)pyrimidine. Aminoimidazole ribotide + S-Adenosyl-L-methionine <=> 4-Amino-2-methyl-5-(phosphooxymethyl)pyrimidine + 5'-Deoxyadenosine + L-Methionine + Formate + CO (R03472, EC 4.1.99.17). Catalysed by phosphomethylpyrimidine synthase: thiC (D1815_14990).
7) 4-Amino-2-methyl-5-(phosphooxymethyl)pyrimidine => 4-Amino-5-hydroxymethyl-2-methylpyrimidine diphosphate. ATP + 4-Amino-2-methyl-5-(phosphooxymethyl)pyrimidine <=> ADP + 4-Amino-5-hydroxymethyl-2-methylpyrimidine diphosphate (R04509, EC 2.7.4.7). Catalysed by hydroxymethylpyrimidine/phosphomethylpyrimidine kinase: D1815_14980.
8) 4-Amino-5-hydroxymethyl-2-methylpyrimidine diphosphate + 2-(2-Carboxy-4-methylthiazol-5-yl)ethyl phosphate => Thiamin monophosphate. 4-Amino-5-hydroxymethyl-2-methylpyrimidine diphosphate + 2-(2-Carboxy-4-methylthiazol-5-yl)ethyl phosphate <=> Thiamin monophosphate + Diphosphate + CO2 (R10712, EC 2.5.1.3). Catalysed by thiamine-phosphate pyrophosphorylase: D1815_14975, D1815_14985.
9) Thiamin monophosphate => Thiamin diphosphate. ATP + Thiamin monophosphate <=> ADP + Thiamin diphosphate (R00617, EC 2.7.4.16). Catalysed by thiamine-monophosphate kinase: thiL (D1815_16435).

## Thiamine salvage pathway, HMP/HET => TMP (module M00899, partly present)
1) 5-(2-Hydroxyethyl)-4-methylthiazole => 4-Methyl-5-(2-phosphooxyethyl)thiazole. Reaction R04448. No gene is listed for this step.
2) New starting compound: 4-Amino-5-hydroxymethyl-2-methylpyrimidine => 4-Amino-2-methyl-5-(phosphooxymethyl)pyrimidine. ATP + 4-Amino-5-hydroxymethyl-2-methylpyrimidine <=> ADP + 4-Amino-2-methyl-5-(phosphooxymethyl)pyrimidine (R03471, EC 2.7.1.49). Catalysed by hydroxymethylpyrimidine/phosphomethylpyrimidine kinase: D1815_14980.
3) 4-Amino-2-methyl-5-(phosphooxymethyl)pyrimidine => 4-Amino-5-hydroxymethyl-2-methylpyrimidine diphosphate. Reaction R04509 (D1815_14980), as in step 7 of module M00127.
4) 4-Amino-5-hydroxymethyl-2-methylpyrimidine diphosphate + 4-Methyl-5-(2-phosphooxyethyl)thiazole => Thiamin monophosphate. 4-Amino-5-hydroxymethyl-2-methylpyrimidine diphosphate + 4-Methyl-5-(2-phosphooxyethyl)thiazole <=> Diphosphate + Thiamin monophosphate (R03223, EC 2.5.1.3). Catalysed by thiamine-phosphate pyrophosphorylase: D1815_14975, D1815_14985.

## Further reactions
* Thiamin monophosphate => Thiamine. Thiamin monophosphate + H2O <=> Thiamine + Orthophosphate (R02135, EC 3.1.3.100). Catalysed by ribosome biogenesis GTPase / thiamine phosphate phosphatase: rsgA (D1815_20710).
* Thiamin diphosphate => Thiamin monophosphate. Thiamin diphosphate + H2O <=> Thiamin monophosphate + Orthophosphate (R00615, EC 3.6.1.-). Catalysed by ribosome biogenesis GTPase / thiamine phosphate phosphatase: rsgA.
* Thiamin diphosphate => Thiamin triphosphate. Thiamin diphosphate + ADP <=> Thiamin triphosphate + AMP (R11319, EC 2.7.4.3). Catalysed by adenylate kinase: D1815_02170, D1815_12070.
* D-Glyceraldehyde 3-phosphate + Pyruvate => 1-Deoxy-D-xylulose 5-phosphate. Pyruvate + D-Glyceraldehyde 3-phosphate <=> 1-Deoxy-D-xylulose 5-phosphate + CO2 (R05636, EC 2.2.1.7). Catalysed by 1-deoxy-D-xylulose-5-phosphate synthase: D1815_18750.
* [Enzyme]-cysteine + L-Cysteine => [Enzyme]-S-sulfanylcysteine. [Enzyme]-cysteine + L-Cysteine <=> [Enzyme]-S-sulfanylcysteine + L-Alanine (R07460, EC 2.8.1.7). Catalysed by cysteine desulfurase: D1815_08075.
